One subsystem of AGORA2 Enterococcus faecium E0269, a genome-scale metabolic model of Enterococcus faecium E0269, version 2.01: 6 reactions and 8 genes.

reaction | equation | compartment | EC | gene rule | PMID
Alanine Racemase | L-alanine <=> D-alanine | cytosol | 5.1.1.1 | 1138883.3.1379.peg | -
D-alanine--D-alanine ligase (EC 6.3.2.4) | 2 D-alanine + ATP => ADP + D-Alanyl-D-alanine + H+ + phosphate | cytosol | 6.3.2.4 | - | -
Argininosuccinate Lyase | N(omega)-(L-Arginino)succinate <=> L-arginine + Fumarate | cytosol | 4.3.2.1 | 1138883.3.906_25.peg | -
Asparagine Synthase (Glutamine-Hydrolysing) | L-aspartate + ATP + L-glutamine + H2O => AMP + L-asparagine + L-glutamate + H+ + Diphosphate | cytosol | 6.3.5.4 | 1138883.3.231_11.peg | -
L-Asparagine Amidohydrolase / Cyanoamino Acid Metabolism / Nitrogen Metabolism Ec:3.5.1.1 Ec:3.5.1.38 | L-asparagine + H2O => L-aspartate + Ammonium | cytosol | 3.5.1.38 | 1138883.3.2098_15.peg | -
Aspartate Transaminase | 2-Oxoglutarate + L-aspartate <=> L-glutamate + Oxaloacetate | cytosol | 2.6.1.1 | 1138883.3.1853.peg or 1138883.3.306.peg or 1138883.3.451.peg or 1138883.3.648.peg | -

Genes: 1138883.3.1379.peg, 1138883.3.906_25.peg, 1138883.3.231_11.peg, 1138883.3.1853.peg, 1138883.3.306.peg, 1138883.3.451.peg, 1138883.3.648.peg, 1138883.3.2098_15.peg

Subsystem: Alanine and aspartate metabolism